A KEGG organism pathway
Organism: Streptomyces sp. CB09001
Projected from a reference pathway through KEGG orthologs, so not all of it need apply to this organism.
Only part of this genome's gene assignments is listed here.

Reactions
Glycine => Ammonia. Glycine + Tetrahydrofolate + NAD+ <=> 5,10-Methylenetetrahydrofolate + Ammonia + CO2 + NADH + H+ (R01221, EC 1.4.1.27). Catalysed by dihydrolipoyl dehydrogenase: lpdA (C4J65_07770); glycine cleavage system T protein (aminomethyltransferase): gcvT (C4J65_24405).
Formyl-CoA => Oxalyl-CoA + Formate. Formyl-CoA + Oxalate <=> Formate + Oxalyl-CoA (R07290, EC 2.8.3.16). Catalysed by formyl-CoA transferase: frc (C4J65_29930).
N-Formylderivatives => Formate. 10-Formyltetrahydrofolate + H2O <=> Formate + Tetrahydrofolate (R00944, EC 3.5.1.10). Catalysed by formyltetrahydrofolate deformylase: purU (C4J65_19140).

The pathway described above: Glyoxylate and dicarboxylate metabolism - Streptomyces sp. CB09001
KEGG pathway stcb00630
Class: Metabolism > Carbohydrate metabolism
